Muricomes_sp000509105_MODEL (pavan-kumar-s/community_modelling), a genome-scale metabolic model of an organism or community that the file does not name: subsystems with one or two reactions
The model file names no subsystems; reactions are grouped by the subsystem or pathway that their identifiers have in BiGG, VMH, KEGG or MetaCyc, so a group may be only a fragment of its pathway.

Benzoate degradation
- NADPH + H+ + Acetoacetyl-CoA -> NADP + (S)-3-Hydroxybutyryl-CoA in the cytosol. (S)-3-Hydroxybutanoyl-CoA:NADP+ oxidoreductase (EC 1.1.1.157), encoded by Muricomes_sp000509105.CDS.39.

(aminomethyl)phosphonate degradation
- H2O + PPi -> 2 Phosphate + H+ in the cytosol. diphosphate phosphohydrolase (EC 3.6.1.1), encoded by Muricomes_sp000509105.CDS.1960.

Taurine and hypotaurine metabolism
- ATP + Acetate <-> ADP + Acetylphosphate in the cytosol. ATP:acetate phosphotransferase (EC 2.7.2.15, 2.7.2.1), encoded by Muricomes_sp000509105.CDS.3203.
- Phosphate + Acetyl-CoA <-> CoA + Acetylphosphate in the cytosol. acetyl-CoA:phosphate acetyltransferase (EC 2.3.1.8), encoded by Muricomes_sp000509105.CDS.3202.

Fatty Acid Degradation
- 2 Acetyl-CoA -> CoA + Acetoacetyl-CoA in the cytosol. Acetyl-CoA:acetyl-CoA C-acetyltransferase (EC 2.3.1.9), encoded by (Muricomes_sp000509105.CDS.1152 and Muricomes_sp000509105.CDS.1295 and Muricomes_sp000509105.CDS.41) or (Muricomes_sp000509105.CDS.1152 and Muricomes_sp000509105.CDS.1295 and Muricomes_sp000509105.CDS.41).

mixed acid fermentation
- Formate + H+ -> CO2 + H2 in the cytosol. Formate-hydrogen lyase, encoded by Muricomes_sp000509105.CDS.748.

Carbon fixation in photosynthetic organisms
- Sedoheptulose 1,7-bisphosphate <-> Glycerone-phosphate + D-Erythrose4-phosphate in the cytosol. Sedoheptulose 1,7-bisphosphate D-glyceraldehyde-3-phosphate-lyase (EC 4.1.2.-, 4.1.2.13), encoded by (Muricomes_sp000509105.CDS.4043 and Muricomes_sp000509105.CDS.4860 and Muricomes_sp000509105.CDS.2437 and Muricomes_sp000509105.CDS.2883 and Muricomes_sp000509105.CDS.1739 and Muricomes_sp000509105.CDS.87 and Muricomes_sp000509105.CDS.36 and Muricomes_sp000509105.CDS.854 and Muricomes_sp000509105.CDS.4569 and Muricomes_sp000509105.CDS.3488 and Muricomes_sp000509105.CDS.1029) or Muricomes_sp000509105.CDS.4381.
- D-fructose-6-phosphate + Glyceraldehyde3-phosphate <-> D-Xylulose5-phosphate + D-Erythrose4-phosphate in the cytosol. D-Fructose 6-phosphate:D-glyceraldehyde-3-phosphate glycolaldehyde transferase (EC 2.2.1.1), encoded by (Muricomes_sp000509105.CDS.339 and Muricomes_sp000509105.CDS.1121 and Muricomes_sp000509105.CDS.1114 and Muricomes_sp000509105.CDS.3424 and Muricomes_sp000509105.CDS.48 and Muricomes_sp000509105.CDS.811) or Muricomes_sp000509105.CDS.4191 or (Muricomes_sp000509105.CDS.340 and Muricomes_sp000509105.CDS.1113 and Muricomes_sp000509105.CDS.3423 and Muricomes_sp000509105.CDS.812 and Muricomes_sp000509105.CDS.1120 and Muricomes_sp000509105.CDS.49).

superoxide radicals degradation
- O2 + H2O2 -> 2 H+ + 2 O2- in the cytosol. Superoxide:superoxide oxidoreductase (EC 1.15.1.1), encoded by Muricomes_sp000509105.CDS.2383.

ATP biosynthesis
- ADP [cytosol] + Phosphate [cytosol] + 4 H+ [extracellular space] <-> H2O [cytosol] + ATP [cytosol] + 3 H+ [cytosol]. F(1)-ATPase (EC 3.6.3.14, 7.1.2.2), encoded by (Muricomes_sp000509105.CDS.4089 and Muricomes_sp000509105.CDS.766 and Muricomes_sp000509105.CDS.4920) or (Muricomes_sp000509105.CDS.4096 and Muricomes_sp000509105.CDS.761 and Muricomes_sp000509105.CDS.760 and Muricomes_sp000509105.CDS.4927 and Muricomes_sp000509105.CDS.4094 and Muricomes_sp000509105.CDS.4092 and Muricomes_sp000509105.CDS.4925 and Muricomes_sp000509105.CDS.4093 and Muricomes_sp000509105.CDS.4928 and Muricomes_sp000509105.CDS.4926 and Muricomes_sp000509105.CDS.759 and Muricomes_sp000509105.CDS.758 and Muricomes_sp000509105.CDS.4095) or Muricomes_sp000509105.CDS.4090 or Muricomes_sp000509105.CDS.4091.

superpathway of methylglyoxal degradation
- D-Lactate + Ubiquinone-8 -> Pyruvate + Ubiquinol-8 in the cytosol. D-lactate dehydrogenase (EC 1.1.-.-, 1.1.2.4, 1.1.5.-), encoded by Muricomes_sp000509105.CDS.4563.

Flavonoid, isoflavonoid, and polyphenol metabolism
- CO2 + H+ + Succinyl-CoA + Reducedferredoxin -> CoA + 2-Oxoglutarate + Oxidizedferredoxin in the cytosol. 2-oxoglutarate synthase (rev) (EC 1.2.7.3), encoded by Muricomes_sp000509105.CDS.2456.

sedoheptulose bisphosphate bypass
- ATP + Sedoheptulose7-phosphate -> ADP + H+ + Sedoheptulose 1,7-bisphosphate in the cytosol. ATP:Sedoheptulose 7-phosphate 1-phosphotransferase (EC 2.7.1.11), encoded by Muricomes_sp000509105.CDS.3012 and Muricomes_sp000509105.CDS.818 and Muricomes_sp000509105.CDS.4013 and Muricomes_sp000509105.CDS.530.

pentose phosphate pathway (oxidative branch) I
- NADP + D-glucose-6-phosphate -> NADPH + H+ + 6-phospho-D-glucono-1-5-lactone in the cytosol. D-glucose-6-phosphate:NADP+ 1-oxidoreductase (EC 1.1.1.363, 1.1.1.49), encoded by Muricomes_sp000509105.CDS.2219.

reductive acetyl coenzyme A pathway I (homoacetogenic bacteria)
- H2O + CO + 2 Oxidized-ferredoxins <-> CO2 + 3 H+ + 2 Reduced-ferredoxins in the cytosol. rxn40505_c0 (EC 1.2.7.4), encoded by Muricomes_sp000509105.CDS.3448.

methanogenesis from H2 and CO2
- H2O + Formyl-methanofurans + 2 Oxidizedferredoxin <-> CO2 + H+ + Methanofurans + 2 Reducedferredoxin in the cytosol. rxn46184_c0 (EC 1.2.7.12), encoded by Muricomes_sp000509105.CDS.2454.

Transport, Peroxisomal
- H2O [extracellular space] <-> H2O [cytosol]. H2Ot5, no gene assigned.

Biosynthesis of siderophore group nonribosomal peptides
- H2O + Isochorismate -> Pyruvate + 2,3-Dihydroxy-2,3-dihydrobenzoate in the cytosol. Isochorismate pyruvate-hydrolase (EC 3.3.2.1), encoded by Muricomes_sp000509105.CDS.435.

Amino Acid Metabolism
- H2O + gly-asp-L <-> Glycine + L-Aspartate in the cytosol. aminopeptidase (EC 3.4.13.18), encoded by Muricomes_sp000509105.CDS.2807 or Muricomes_sp000509105.CDS.848.
- H2O + gly-glu-L <-> L-Glutamate + Glycine in the cytosol. methionyl aminopeptidase, encoded by Muricomes_sp000509105.CDS.2807 or Muricomes_sp000509105.CDS.848.

S-adenosyl-L-methionine cycle I
- S-Ribosylhomocysteine -> Homocysteine + 4-5-dihydroxy-2-3-pentanedione in the cytosol. S-ribosylhomocysteine lyase (EC 4.4.1.21), encoded by Muricomes_sp000509105.CDS.3124.

superpathway of (Kdo)2-lipid A biosynthesis
- D-Arabinose5-phosphate <-> D-Ribulose5-phosphate in the cytosol. D-arabinose-5-phosphate aldose-ketose-isomerase (EC 5.3.1.13), encoded by Muricomes_sp000509105.CDS.4854.

D-arabinose degradation II
- D-Arabinose <-> D-Ribulose in the cytosol. D-arabinose aldose-ketose-isomerase (EC 5.3.1.3), encoded by Muricomes_sp000509105.CDS.4459.

Cysteine Metabolism
- H2S2O3 + O-Acetyl-L-serine + trdrd -> Acetate + H+ + Sulfite + L-Cysteine + trdox in the cytosol. O3-acetyl-L-serine:thiosulfate 2-amino-2-carboxyethyltransferase (reducing, L-cysteine-forming) (EC 2.5.1.49, 2.5.1.47), encoded by Muricomes_sp000509105.CDS.2003.
- H2O + Adenosine 3-5-bisphosphate -> Phosphate + AMP in the cytosol. Adenosine 3',5'-bisphosphate 3'-phosphohydrolase (EC 3.1.3.7), no gene assigned.

2-deoxy-D-glucose 6-phosphate degradation
- NAD + 2-Deoxy-D-gluconate <-> NADH + H+ + 3-Dehydro-2-deoxy-D-gluconate in the cytosol. 2-deoxy-D-gluconate 3-dehydrogenase (EC 1.1.1.125), encoded by Muricomes_sp000509105.CDS.1148.

L-lysine biosynthesis I
- Pyruvate + L-Aspartate4-semialdehyde -> 2 H2O + H+ + Dihydrodipicolinate in the cytosol. L-Aspartate-4-semialdehyde hydro-lyase (adding pyruvate and cyclizing) (EC 4.2.1.52), encoded by Muricomes_sp000509105.CDS.4079 and Muricomes_sp000509105.CDS.1443 and Muricomes_sp000509105.CDS.1368 and Muricomes_sp000509105.CDS.1720 and Muricomes_sp000509105.CDS.1851 and Muricomes_sp000509105.CDS.1369.

Teichoic acid biosynthesis
- Isopentenyldiphosphate + all-trans-Hexaprenyl diphosphate -> PPi + H+ + all-trans-Heptaprenyl diphosphate in the cytosol. trans-hexaprenyltranstransferase (EC 2.5.1.-, 2.5.1.30), encoded by Muricomes_sp000509105.CDS.2285.

superpathway of phospholipid biosynthesis I (bacteria)
- Glycerol-3-phosphate + strcoa -> CoA + 1-octadecanoyl-sn-glycerol 3-phosphate in the cytosol. acyl-CoA:sn-glycerol-3-phosphate 1-O-acyltransferase (EC 2.3.1.15), encoded by Muricomes_sp000509105.CDS.1436.

Peptidoglycan Metabolism
- ATP + NH3 + Undecaprenyl-diphospho-N-acetylmuramoyl-(N-acetylglucosamine)-L-alanyl-D-glutamyl-L-lysyl-D-alanyl-D-alanine -> ADP + Phosphate + H+ + Undecaprenyl-diphospho-N-acetylmuramoyl-(N-acetylglucosamine)-L-alanyl-D-glutaminyl-L-lysyl-D-alanyl-D-alanine in the cytosol. Undecaprenyl-diphospho-N-acetylmuramoyl-(N-acetylglucosamine)- (EC 6.3.1.2), encoded by Muricomes_sp000509105.CDS.3933 and Muricomes_sp000509105.CDS.3506.

Purine and Pyrimidine Biosynthesis
- H+ + dATP + GMP <-> GDP + dADP in the cytosol. guanylate kinase (GMP:dATP), encoded by Muricomes_sp000509105.CDS.3259.

Murein Biosynthesis
- H2O + two linked disacharide pentapeptide and tetrapeptide murein units (uncrosslinked, middle of chain) <-> D-Alanine + two linked disacharide tetrapeptide murein units (uncrosslinked, middle of chain) in the cytosol. murein D,D-carboxypeptidase (murein5p4p) (periplasm) (EC 3.4.16.4), encoded by Muricomes_sp000509105.CDS.4776 and Muricomes_sp000509105.CDS.2065 and Muricomes_sp000509105.CDS.3640 and Muricomes_sp000509105.CDS.2204 and Muricomes_sp000509105.CDS.1025 and Muricomes_sp000509105.CDS.2323 and Muricomes_sp000509105.CDS.4099 and Muricomes_sp000509105.CDS.2311.
- H2O + two disacharide linked murein units, pentapeptide crosslinked tetrapeptide (A2pm->D-ala) (middle of chain) <-> D-Alanine + two disacharide linked murein units, tetrapeptide corsslinked tetrapeptide (A2pm->D-ala) (middle of chain) in the cytosol. murein D,D-carboxypeptidase (murein5px4p) (periplasm) (EC 3.4.16.4), encoded by Muricomes_sp000509105.CDS.4776 and Muricomes_sp000509105.CDS.2065 and Muricomes_sp000509105.CDS.3640 and Muricomes_sp000509105.CDS.2204 and Muricomes_sp000509105.CDS.1025 and Muricomes_sp000509105.CDS.2323 and Muricomes_sp000509105.CDS.4099 and Muricomes_sp000509105.CDS.2311.

Biotin metabolism
- ATP + BIOT -> PPi + Biotinyl-5-AMP in the cytosol. Biotin:CoA ligase (AMP-forming) (EC 6.3.4.11, 6.3.4.15, 6.2.1.11, 6.3.4.10, 6.3.4.9), encoded by Muricomes_sp000509105.CDS.4173.
- Biotinyl-5-AMP + Apo-[carboxylase] <-> AMP + H+ + Holo-[carboxylase] in the cytosol. Biotinyl-5'-AMP:apo-[carboxylase] ligase (AMP-forming) (EC 6.3.4.15, 6.3.4.11, 6.3.4.10, 6.3.4.9), encoded by Muricomes_sp000509105.CDS.4173.

Secondary transporters
- H+ [extracellular space] + 2-keto-3-deoxygluconate [extracellular space] <-> H+ [cytosol] + 2-keto-3-deoxygluconate [cytosol]. 2-dehydro-3-deoxy-D-gluconate transport via proton symport, reversible, encoded by Muricomes_sp000509105.CDS.3516 and Muricomes_sp000509105.CDS.778.

L-idonate degradation
- NADP + GLCN <-> NADPH + H+ + 5-Dehydrogluconate in the cytosol. D-Gluconate:NADP+ 5-oxidoreductase (EC 1.1.1.69), encoded by Muricomes_sp000509105.CDS.1644.

Ascorbate and aldarate metabolism
- H2O + L-Ascorbate 6-phosphate -> 3-keto-L-gulonate-6-phosphate in the cytosol. L-ascorbate 6-phosphate lactonase (EC 3.1.1.-), encoded by Muricomes_sp000509105.CDS.664.

superpathway of chorismate metabolism
- H2O + GTP -> Formate + H+ + 7,8-Dihydroneopterin 3'-triphosphate in the cytosol. GTP 7,8-8,9-dihydrolase (EC 3.5.4.16), encoded by Muricomes_sp000509105.CDS.4655.
- 1-4-Dihydroxy-2-naphthoate + Farnesylfarnesylgeraniol -> PPi + 2-Demethylmenaquinol 8 + CO2 in the cytosol. 1,4-dihydroxy-2-naphthoate octaprenyltransferase (EC 2.5.1.74), no gene assigned.

Transport, Nuclear
- L-Aspartate [extracellular space] + H+ [extracellular space] <-> L-Aspartate [cytosol] + H+ [cytosol]. Aspartate-H+ symport, encoded by Muricomes_sp000509105.CDS.4764 and Muricomes_sp000509105.CDS.4582 and Muricomes_sp000509105.CDS.4328.

Respiration
- ATP + Phosphate <-> ADP + PPi in the cytosol. polyphosphate kinase (EC 2.7.4.1), encoded by Muricomes_sp000509105.CDS.3137.

rubber biosynthesis
- Isopentenyldiphosphate + Farnesyldiphosphate -> PPi + H+ + trans,trans,cis-Geranylgeranyl diphosphate in the cytosol. Farnesyl diphosphate:Isopentenyl diphosphate farnesyl cistransferase (EC 2.5.1.-), encoded by Muricomes_sp000509105.CDS.4554.

glycerol degradation V
- Phosphoenolpyruvate + Glycerone <-> Pyruvate + Glycerone-phosphate in the cytosol. Phosphoenolpyruvate:glycerone phosphotransferase (EC 2.7.1.121), encoded by Muricomes_sp000509105.CDS.1118 or (Muricomes_sp000509105.CDS.1895 and Muricomes_sp000509105.CDS.2878 and Muricomes_sp000509105.CDS.2004).

Glutathione metabolism
- H2O + Cys-Gly <-> Glycine + L-Cysteine in the cytosol. L-cysteinylglycine dipeptidase (EC 3.4.13.18, 3.4.11.1, 3.4.11.23, 3.4.11.2, 3.4.13.-), encoded by Muricomes_sp000509105.CDS.2807 or Muricomes_sp000509105.CDS.848.
- Cys-Gly + L-Glutamate -> GSH + H2O in the cytosol. glutathione gamma-glutamylaminopeptidase (EC 2.3.2.2, 3.4.19.13), no gene assigned.

heterolactic fermentation
- NAD + 6-Phospho-D-gluconate -> NADH + CO2 + D-Ribulose5-phosphate in the cytosol. rxn11040 (EC 1.1.1.343, 1.1.1.44), encoded by Muricomes_sp000509105.CDS.2218.

Transport, Outer Membrane Porin
- Fe2+ [cytosol] <-> Fe2+ [extracellular space]. iron (II) transport via diffusion (extracellular to periplasm), encoded by Muricomes_sp000509105.CDS.1353 and Muricomes_sp000509105.CDS.1564 and Muricomes_sp000509105.CDS.2653.
- K+ [cytosol] -> K+ [extracellular space]. Potassium uptake (EC 1.A.1.-.-), encoded by Muricomes_sp000509105.CDS.2627.

adenosylcobalamin biosynthesis II (aerobic)
- S-Adenosyl-L-methionine + UroporphyrinogenIII <-> S-Adenosyl-homocysteine + H+ + Precorrin 1 in the cytosol. S-adenosyl-L-methionine:uroporphyrinogen-III C-methyltransferase (EC 2.1.1.107), encoded by Muricomes_sp000509105.CDS.2358.
- S-Adenosyl-L-methionine + Precorrin 1 <-> S-Adenosyl-homocysteine + Precorrin 2 in the cytosol. S-adenosyl-L-methionine:precorrin-1 C-methyltransferase (EC 2.1.1.107), encoded by Muricomes_sp000509105.CDS.2358.

D-Alanine metabolism
- L-Alanine <-> D-Alanine in the cytosol. alanine racemase (EC 5.1.1.1), encoded by Muricomes_sp000509105.CDS.2138.
- ATP + 2 D-Alanine -> ADP + Phosphate + H+ + Ala-Ala in the cytosol. D-AlanineD-Alanine ligase (ADP-forming) (EC 6.3.2.4), encoded by Muricomes_sp000509105.CDS.558.

Tryptophan metabolism
- 2-Amino-3-carboxymuconate semialdehyde -> H2O + Quinolinate in the cytosol. rxn02989, no gene assigned.

ophiobolin F biosynthesis
- Isopentenyldiphosphate + Geranylgeranyl diphosphate -> PPi + H+ + pendp in the cytosol. geranylgeranyl-diphosphate:isopentenyl-diphosphate transtransferase (EC 2.5.1.81), encoded by Muricomes_sp000509105.CDS.2285.

Sulfur metabolism
- 3-phosphoadenylylsulfate + trdrd -> Adenosine 3-5-bisphosphate + H+ + Sulfite + trdox in the cytosol. adenosine 3',5'-bisphosphate,sulfite:oxidized-thioredoxin oxidoreductase (3'-phosphoadenosine-5'-phosphosulfate -forming) (EC 1.8.4.8), encoded by Muricomes_sp000509105.CDS.1317 and Muricomes_sp000509105.CDS.3683 and Muricomes_sp000509105.CDS.2717.

phenylmercury acetate degradation
- NADP + Hg <-> NADPH + H+ + Hg2+ in the cytosol. Hg:NADP+ oxidoreductase (EC 1.16.1.1), encoded by Muricomes_sp000509105.CDS.4380.

Quinone Biosynthesis
- Isopentenyldiphosphate + pendp -> PPi + H+ + all-trans-Hexaprenyl diphosphate in the cytosol. PPTT (EC 2.5.1.-, 2.5.1.33), encoded by Muricomes_sp000509105.CDS.2285.

Selenocompound metabolism
- H2O + ATP + Selenide -> Phosphate + AMP + 2 H+ + Selenophosphate in the cytosol. ATP:selenide, water phosphotransferase (EC 2.7.9.3), encoded by Muricomes_sp000509105.CDS.2934.

long-chain fatty acid activation
- ATP + CoA + ocdca -> PPi + AMP + H+ + strcoa in the cytosol. acyl-coenzyme A ligase (EC 6.2.1.3), encoded by Muricomes_sp000509105.CDS.1292 and Muricomes_sp000509105.CDS.3362 and Muricomes_sp000509105.CDS.1291 and Muricomes_sp000509105.CDS.378 and Muricomes_sp000509105.CDS.1149.
- ATP + CoA + Myristic acid -> PPi + AMP + H+ + Myristoyl-CoA in the cytosol. acyl-coenzyme A ligase (EC 6.2.1.3), encoded by Muricomes_sp000509105.CDS.1292 and Muricomes_sp000509105.CDS.3362 and Muricomes_sp000509105.CDS.1291 and Muricomes_sp000509105.CDS.378 and Muricomes_sp000509105.CDS.1149.

L-ascorbate degradation I (bacterial, anaerobic)
- L-Ascorbate [extracellular space] + Phosphoenolpyruvate [cytosol] <-> Pyruvate [cytosol] + L-Ascorbate 6-phosphate [cytosol]. L-ascorbate transport via PEP:Pyr PTS (periplasm), encoded by Muricomes_sp000509105.CDS.659 or Muricomes_sp000509105.CDS.663 or Muricomes_sp000509105.CDS.660.

Transport, Mitochondrial
- H+ [extracellular space] + L-Valine [extracellular space] <-> H+ [cytosol] + L-Valine [cytosol]. L-valine transport in via proton symport, encoded by Muricomes_sp000509105.CDS.3904 and Muricomes_sp000509105.CDS.3905.

Nucleotide Metabolism
- AMP + Triphosphate <-> ADP + PPi in the cytosol. adenylate kinase (Inorganic triphosphate), encoded by Muricomes_sp000509105.CDS.2974.

Lipopolysaccharide biosynthesis
- UDP-N-acetylglucosamine + H+ + HMA -> UDP-3-O-(beta-hydroxymyristoyl)-N-acetylglucosamine + ACP in the cytosol. (R)-3-Hydroxytetradecanoly-[acyl-carrier-protein]:UDP-N-acetyl-glucosamine 3-O-(3-hydroxytetradecanoyl)transferase (EC 2.3.1.129), encoded by Muricomes_sp000509105.CDS.2915 and Muricomes_sp000509105.CDS.3226.

9-decynoate biosynthesis
- ATP + Decanoate + ACP -> PPi + AMP + H+ + Decanoyl-ACP in the cytosol. acyl-[acyl-carrier-protein] synthetase  (n-C10:0) (EC 6.2.1.20), encoded by Muricomes_sp000509105.CDS.3226 and Muricomes_sp000509105.CDS.2915.

enterobacterial common antigen biosynthesis
- 2-Oxoglutarate + dTDP-4-amino-4,6-dideoxy-D-galactose <-> L-Glutamate + dTDP-4-oxo-6-deoxy-D-glucose in the cytosol. dTDP-4-amino-4,6-dideoxy-D-galactose:2-oxoglutarate aminotransferase (EC 2.6.1.59, 2.6.1.-, 2.6.1.33), encoded by Muricomes_sp000509105.CDS.4346.
- Undecaprenylphosphate + UDP-N-acetylglucosamine -> Undecaprenyl diphospho N-acetyl-glucosamine + UMP in the cytosol. UDP-N-acetyl-D-glucosamine:undecaprenyl-phosphate N-acetyl-D-glucosamine phosphotransferase (EC 2.7.8.33), no gene assigned.

Transport, periplasmatic
- Phosphoenolpyruvate [cytosol] + CELB [extracellular space] <-> Pyruvate [cytosol] + cellobiose 6-phoshate [cytosol]. cellobiose transport via PEP:Pyr PTS, encoded by Muricomes_sp000509105.CDS.581.

Fatty acid activation
- ATP + CoA + octadecenoate -> PPi + AMP + Octadecenoyl-CoA in the cytosol. fatty-acid--CoA ligase (octadecenoate), encoded by Muricomes_sp000509105.CDS.3362 and Muricomes_sp000509105.CDS.1292 and Muricomes_sp000509105.CDS.1291 and Muricomes_sp000509105.CDS.378 and Muricomes_sp000509105.CDS.1149.

Xylene degradation
- NAD + CoA + Propanal <-> NADH + H+ + Propionyl-CoA in the cytosol. propanal:NAD+ oxidoreductase (CoA-acylating) (EC 1.2.1.-, 1.2.1.87), encoded by Muricomes_sp000509105.CDS.4239.

superpathway of fucose and rhamnose degradation
- alpha-L-Rhamnose <-> beta-L-Rhamnose in the cytosol. RXN0-5306 (EC 5.1.3.32, 5.1.3.-), encoded by Muricomes_sp000509105.CDS.4261.
- 6-deoxy-alpha-L-galactopyranose <-> 6-deoxy-beta-L-galactopyranose in the cytosol. RXN0-5298 (EC 5.1.3.29, 5.1.3.-), encoded by Muricomes_sp000509105.CDS.1165 and Muricomes_sp000509105.CDS.4458 and Muricomes_sp000509105.CDS.1044.

thiamine diphosphate biosynthesis I (E. coli)
- 2 H+ + 4-Amino-2-methyl-5-diphosphomethylpyrimidine + (2R,5Z)-4-methyl-5-[2-(phosphonatooxy)ethylidene]-2,5-dihydro-1,3-thiazole-2-carboxylate -> CO2 + PPi + Thiamine phosphate in the cytosol. thiamin phosphate synthase (EC 2.5.1.3), encoded by Muricomes_sp000509105.CDS.309 and Muricomes_sp000509105.CDS.2710.

thiazole biosynthesis II (aerobic bacteria)
- PPi + Adenylated-ThiS-Proteins -> ATP + C-terminal Gly-Gly residue in the cytosol. ATP:[ThiS] adenylyltransferase (EC 2.7.7.73), encoded by Muricomes_sp000509105.CDS.312.
- 2 H2O + H+ + (2R,5Z)-4-methyl-5-[2-(phosphonatooxy)ethylidene]-2,5-dihydro-1,3-thiazole-2-carboxylate + C-terminal Gly-Gly residue -> 1-deoxy-D-xylulose5-phosphate + Iminoglycine + C-terminal Gly-NH-CH(2)-C(O)SH residue in the cytosol. thiazole synthase (EC 2.8.1.10), encoded by Muricomes_sp000509105.CDS.311.

L-lysine degradation VII
- H2O2 + 2-Oxo-6-aminocaproate -> H2O + CO2 + 5-Aminopentanoate in the cytosol. RXN-8243, no gene assigned.

prenylated FMNH2 biosynthesis
- FMNH2 + DMAP <-> Phosphate + 3,3,4,5-tetramethyl-7-[(2S,3S,4R)-2,3,4-trihydroxy-5-(phosphonatooxy)pentyl]-2,3-dihydro-1H,7H-naphtho[1,8-fg]pteridine-9,11(8H,10H)-dione in the cytosol. rxn46694_c0 (EC 2.5.1.129), encoded by Muricomes_sp000509105.CDS.140 and Muricomes_sp000509105.CDS.714.

thiazole biosynthesis I (facultative anaerobic bacteria)
- NADPH + S-Adenosyl-L-methionine + L-Tyrosine <-> NADP + L-Methionine + p-Cresol + 5'-Deoxyadenosine + Iminoglycine in the cytosol. rxn42709_c0 (EC 4.1.99.19), encoded by Muricomes_sp000509105.CDS.310.

S-methyl-5'-thioadenosine degradation III
- H2O + H+ + 5-Methylthioadenosine -> NH3 + 5'-Deoxy-5'-methylthioinosine in the cytosol. S-methyl-5'-thioadenosine amidohydrolase (EC 3.5.4.31), encoded by (Muricomes_sp000509105.CDS.3240 and Muricomes_sp000509105.CDS.4185 and Muricomes_sp000509105.CDS.2801) or (Muricomes_sp000509105.CDS.3240 and Muricomes_sp000509105.CDS.2801).

methylerythritol phosphate pathway I
- H2O + 1-Hydroxy-2-methyl-2-butenyl 4-diphosphate + Oxidized-flavodoxins <-> 2 H+ + 2-C-methyl-D-erythritol2-4-cyclodiphosphate + Reduced-flavodoxins in the cytosol. rxn43581_c0 (EC 1.17.7.3), encoded by Muricomes_sp000509105.CDS.1988.

glycogen degradation I
- Phosphate + Maltotetraose -> Glucose-1-phosphate + Amylotriose in the cytosol. maltodextrin phosphorylase (EC 2.4.1.1), encoded by Muricomes_sp000509105.CDS.2667 and Muricomes_sp000509105.CDS.1017.

iron reduction and absorption
- NAD + H+ + 2 Fe2+ <-> NADH + 2 fe3 in the cytosol. Fe2+:NAD+ oxidoreductase (EC 1.16.1.7), no gene assigned.

Citric Acid Cycle
- Fumarate + 2-Demethylmenaquinol 8 -> 2-Demethylmenaquinone 8 + Succinate in the cytosol. fumarate reductase (EC 1.3.99.1), no gene assigned.

Threonine and Lysine Metabolism
- NH3 + 2 H+ + tetrahydrodipicolinate + NADPH -> meso-2,6-Diaminopimelate + NADP in the cytosol. diaminopimelate dehydrogenase, no gene assigned.

poly(ribitol phosphate) wall teichoic acid biosynthesis I (B. subtilis)
- Undecaprenyl diphospho N-acetyl-glucosamine + UDP-N-acetyl-D-mannosamine -> N-Acetyl-beta-D-mannosaminyl-1,4-N-acetyl-D- glucosaminyldiphosphoundecaprenol + UDP in the cytosol. UDP-N-acetyl-D-mannosamine:N-acetyl-beta-D-glucosaminyldiphosphoundecaprenol beta-1,4-N-acetylmannosaminyltransferase (EC 2.4.1.187), no gene assigned.